Organism: Saccharomyces cerevisiae
Category: Metabolic

Description:
The biosynthesis of cardiolipin (CL) begins in the endoplasmic reticulum. Glycerone phosphate interacts with an NADPH resulting in the release of NADP and glycerol 3-phosphate. Glycerol 3-phosphate reacts with glycerol-3-phosphate O-acyltransferase resulting in the release of 1-acyl-sn-glycerol 3-phosphate (lysophosphatidic acid or LysoPA). The resulting compound reacts with an acyl-CoA via lysophosphatidate acyltransferase, resulting in the release of a phosphatidic acid (PA or 1,2-diacyl-sn-glycerol 3-phosphate). Phosphatidic acid is transported to the mitochondrial outer membrane. Once in, it gets transported into the mitochondrial inner membrane. The phosphatidic acid reacts with cytidine triphosphate through a phosphatidate cytidyltransferase resulting in the release of a CDP-diacylglycerol (CDP-DG). The resulting compound reacts with a glycerol 3-phosphate through a CDP-diacylglycerol-glycerol-3-phosphate 3-phosphatidyltransferase resulting in the release of cytidine monophosphate and phosphatidylglycerophosphate (PGP). PGP reacts with phosphatidylglycerophosphatase GEP4 resulting in the release of phosphatidylglycerol (PG). PG reacts with a CDP-DG through a cardiolipin synthase resulting in the release of CL and cytidine monophosphate. Cardiolipin remodelling begins with the removal of an acyl chain to form 1-monolysocardiolipin (1-MLCL) via the lipase Cld1p. This is followed by the enzyme Taz1p transferring an acyl chain from a phospholipid (e.g. phosphatidylcholine) to reform cardiolipin.

Steps:
1. Hydrogen Ion + Glycerone phosphate + NADPH => NADP + Glycerol 3-phosphate
2. (2E)-Hexadecenoyl-CoA + Glycerol 3-phosphate => Coenzyme A + 1-palmitoylglycerol 3-phosphate; catalyst: Glycerol-3-phosphate O-acyltransferase (GPT2, SCT1)
3. Palmityl-CoA + 1-palmitoylglycerol 3-phosphate => Coenzyme A + PA(14:1(11Z)/16:1(9Z)); catalyst: oleoyl-CoA: lysophosphatidate acyltransferase (LOA1, ALE1, TGL4, SLC1, TGL5)
4. Transport: PA(14:1(11Z)/16:1(9Z)) [Mitochondrial Outer Membrane] => PA(14:1(11Z)/16:1(9Z)) [Inner Membrane]; transporter: Ups1/Mdm35p heterodimer (UPS1, MDM35)
5. Transport: PA(14:1(11Z)/16:1(9Z)) [Endoplasmic Reticulum] => PA(14:1(11Z)/16:1(9Z)) [Mitochondrial Outer Membrane]; transporter: ERMES COMPLEX (MMM1, MDM12, MDM10, MDM34)
6. Cytidine triphosphate + Hydrogen Ion + PA(14:1(11Z)/16:1(9Z)) => CDP-DG(14:1(11Z)/16:1(9Z)) + Pyrophosphate; catalyst: Phosphatidate cytidylyltransferase (CDS1, TAM41); EC 2.7.7.41
7. CDP-DG(14:1(11Z)/16:1(9Z)) + Glycerol 3-phosphate => Cytidine monophosphate + Hydrogen Ion + PGP(14:1(11Z)/16:1(9Z)); catalyst: CDP-diacylglycerol--glycerol-3-phosphate 3-phosphatidyltransferase (PGS1); EC 2.7.8.5
8. Water + PGP(14:1(11Z)/16:1(9Z)) => PG(14:1(11Z)/16:1(9Z)) + Phosphate; catalyst: Phosphatidylglycerophosphatase GEP4, mitochondrial (GEP4); EC 3.1.3.27
9. PG(14:1(11Z)/16:1(9Z)) + CDP-DG(16:1(11Z)/18:1(11Z)) => Cytidine monophosphate + CL(14:1(11Z)/16:1(9Z)/16:1(11Z)/18:1(11Z)) + Hydrogen Ion; catalyst: Cardiolipin synthase (CMP-forming) (CRD1); EC 2.7.8.41
10. CL(14:1(11Z)/16:1(9Z)/16:1(11Z)/18:1(11Z)) => CL(14:1(11Z)/16:1(9Z)/16:1(11Z)/18:1(11Z)) (the change is not specified)
11. CL(14:1(11Z)/16:1(9Z)/16:1(11Z)/18:1(11Z)) => 1-MLCL(0:0/16:0/16:0/16:0); catalyst: lipase Cldp1 (CENPK1137D_3078)
12. 1-MLCL(0:0/16:0/16:0/16:0) => 2-MLCL(16:0/16:0/16:0/0:0)
13. 2-MLCL(16:0/16:0/16:0/0:0) => 2-MLCL(16:0/16:0/16:0/0:0) (the change is not specified)
14. 2-MLCL(16:0/16:0/16:0/0:0) => CL(14:1(11Z)/16:1(9Z)/16:1(11Z)/18:1(11Z)); catalyst: transacylase Taz1p (CENPK1137D_1833)

Proteins:
Glycerol-3-phosphate O-acyltransferase 2 (GPT2, P36148); Glycerol-3-phosphate O-acyltransferase 1 (SCT1, P32784); acyl-CoA:lyso-phospholipid acyltransferase (ALE1, Q08548); Probable 1-acyl-sn-glycerol-3-phosphate acyltransferase (SLC1, P33333); Lipase 4 (TGL4, P36165); Lysophosphatidic acid:oleoyl-CoA acyltransferase 1 (LOA1, Q06508); Lipase 5 (TGL5, Q12043); CDP-diacylglycerol--glycerol-3-phosphate 3-phosphatidyltransferase (PGS1, P25578); Phosphatidate cytidylyltransferase, mitochondrial (TAM41, P53230); Phosphatidylglycerophosphatase GEP4, mitochondrial (GEP4, P38812); Protein UPS1, mitochondrial (UPS1, Q05776); Mitochondrial distribution and morphology protein 34 (MDM34, P53083); Phosphatidate cytidylyltransferase (CDS1, P38221); Mitochondrial distribution and morphology protein 35 (MDM35, O60200); Maintenance of mitochondrial morphology protein 1 (MMM1, P41800); Mitochondrial distribution and morphology protein 10 (MDM10, P18409); Mitochondrial distribution and morphology protein 12 (MDM12, Q92328); Cardiolipin synthase (CMP-forming) (CRD1, Q07560); lipase Cldp1 (CENPK1137D_3078, N1P9W4); transacylase Taz1p (CENPK1137D_1833, N1NWI7)

Metabolites:
(2E)-Hexadecenoyl-CoA; 1-MLCL(0:0/16:0/16:0/16:0); 1-palmitoylglycerol 3-phosphate; 2-MLCL(16:0/16:0/16:0/0:0); CDP-DG(14:1(11Z)/16:1(9Z)); CDP-DG(16:1(11Z)/18:1(11Z)); CL(14:1(11Z)/16:1(9Z)/16:1(11Z)/18:1(11Z)); Coenzyme A; Cytidine monophosphate; Cytidine triphosphate; Glycerol 3-phosphate; Glycerone phosphate; Hydrogen Ion; NADP; NADPH; PA(14:1(11Z)/16:1(9Z)); PG(14:1(11Z)/16:1(9Z)); PGP(14:1(11Z)/16:1(9Z)); Palmityl-CoA; Phosphate; Pyrophosphate; Water

Pathway: Cardiolipin Biosynthesis CL(14:1(11Z)/16:1(9Z)/16:1(11Z)/18:1(11Z)) (SMP0009296, PW010154)